Pseudomonas_fluorescens_SBW25_SEED_model (auz107/DS_Lab): Streptomycin biosynthesis
Organism: Pseudomonas fluorescens
7 reactions and 12 genes.
The model file names no subsystems; reactions are grouped by the subsystem or pathway that their identifiers have in BiGG, VMH, KEGG or MetaCyc, so a group may be only a fragment of its pathway.

reaction | equation | compartment | EC | gene rule | PMID
dTTP:alpha-D-glucose-1-phosphate thymidylyltransferase | TTP + Glucose-1-phosphate <=> dTDPglucose + PPi | cytosol | 2.7.7.33 | kb|g.392.peg.5445 or kb|g.392.peg.4863 | -
dTDPglucose 4,6-hydro-lyase | dTDPglucose => H2O + dTDP-4-oxo-6-deoxy-D-glucose | cytosol | 4.2.1.46 | kb|g.392.peg.4143 | -
dTDP-4-dehydro-6-deoxy-D-glucose 3,5-epimerase | dTDP-4-oxo-6-deoxy-D-glucose <=> dTDP-4-oxo-L-rhamnose | cytosol | 5.1.3.13 | kb|g.392.peg.4898 | -
dTDP-6-deoxy-L-mannose:NADP+ 4-oxidoreductase | NADP + dTDP-rhamnose <=> NADPH + H+ + dTDP-4-oxo-L-rhamnose | cytosol | 1.1.1.133 | kb|g.392.peg.5429 | -
1D-myo-Inositol 3-phosphate phosphahydrolase | Inositol 3-phosphate + H2O => L-Inositol + H+ + Phosphate | cytosol | 3.1.3.25 | kb|g.392.peg.4693 | -
myo-Inositol:NAD+ 2-oxidoreductase | L-Inositol + NAD <=> 2-Inosose + NADH + H+ | cytosol | 1.1.1.18 | kb|g.392.peg.1667 or kb|g.392.peg.2186 or kb|g.392.peg.1767 or kb|g.392.peg.2803 or kb|g.392.peg.1820 | -
ATP:D-glucose 6-phosphotransferase | D-Glucose + ATP <=> D-glucose-6-phosphate + ADP | cytosol | 2.7.1.1 | kb|g.392.peg.4226 | -

Genes: kb|g.392.peg.5445, kb|g.392.peg.4863, kb|g.392.peg.4693, kb|g.392.peg.1667, kb|g.392.peg.2186, kb|g.392.peg.1767, kb|g.392.peg.2803, kb|g.392.peg.1820, kb|g.392.peg.4143, kb|g.392.peg.4226, kb|g.392.peg.4898, kb|g.392.peg.5429